A KEGG organism pathway
Organism: Sphingobium sp. AntQ-1 (Prokaryotes > Bacteria > Alphaproteobacteria > Sphingobium)
The steps and any description are KEGG's general ones. This genome's genes are matched to them by orthology.
Only part of this genome's gene assignments is listed here.

## Reactions
- D-Glucose 1-phosphate => dTDP-glucose. dTTP + D-Glucose 1-phosphate <=> Diphosphate + dTDP-glucose (R02328, EC 2.7.7.24). Catalysed by glucose-1-phosphate thymidylyltransferase: rfbA (sphantq_02675).
- dTDP-glucose => dTDP-4-oxo-6-deoxy-D-glucose. dTDP-glucose <=> dTDP-4-oxo-6-deoxy-D-glucose + H2O (R06513, EC 4.2.1.46). Catalysed by dTDP-glucose 4,6-dehydratase: rffG (sphantq_02688).

The pathway described above: Acarbose and validamycin biosynthesis - Sphingobium sp. AntQ-1
KEGG pathway spag00525
Class: Metabolism > Biosynthesis of other secondary metabolites
